A KEGG organism pathway
Organism: Encephalitozoon intestinalis (Eukaryotes > Fungi > Fungi incertae sedis > Microsporidia)
The steps and any description are KEGG's general ones. This genome's genes are matched to them by orthology.
Only part of this genome's gene assignments is listed here.

Reaction sequence 1 (genes listed for only part of it)
1) D-Mannose => D-Mannose 6-phosphate. ATP + D-Mannose <=> ADP + D-Mannose 6-phosphate (R01326, EC 2.7.1.1). Catalysed by hexokinase: Eint_111430.
2) D-Mannose 6-phosphate => D-Mannose 1-phosphate. Reaction R01818.
3) D-Mannose 1-phosphate => GDP-mannose. GTP + D-Mannose 1-phosphate <=> Diphosphate + GDP-mannose (R00885, EC 2.7.7.13). Catalysed by mannose-1-phosphate guanylyltransferase: Eint_110560.

Further reactions
* D-Fructose 6-phosphate => D-Glucosamine 6-phosphate. L-Glutamine + D-Fructose 6-phosphate <=> L-Glutamate + D-Glucosamine 6-phosphate (R00768, EC 2.6.1.16). Catalysed by glutamine---fructose-6-phosphate transaminase (isomerizing): Eint_071240.
* alpha-D-Glucose => alpha-D-Glucose 6-phosphate. ATP + alpha-D-Glucose <=> ADP + alpha-D-Glucose 6-phosphate (R01786, EC 2.7.1.1). Catalysed by hexokinase: Eint_111430.
* alpha-D-Glucose 6-phosphate <=> D-Fructose 6-phosphate (R13199, EC 5.3.1.9). Catalysed by glucose-6-phosphate isomerase: Eint_050670.
* D-Fructose => D-Fructose 6-phosphate. ATP + D-Fructose <=> ADP + D-Fructose 6-phosphate (R00760, EC 2.7.1.1). Catalysed by hexokinase: Eint_111430.
* D-Glucosamine => D-Glucosamine 6-phosphate. ATP + D-Glucosamine <=> ADP + D-Glucosamine 6-phosphate (R01961, EC 2.7.1.1). Catalysed by hexokinase: Eint_111430.

Name of this pathway: Biosynthesis of nucleotide sugars - Encephalitozoon intestinalis
KEGG pathway ein01250
Class: Pathway map

Modules complete in this genome
* UDP-Glc biosynthesis, Glc => UDP-Glc (M00549)
* GDP-Man biosynthesis, Man => GDP-Man (M01015)
